Folate transport and metabolism - Erythrobacter sp. KY5
KEGG pathway erk04981
Organism: Erythrobacter sp. KY5 (Prokaryotes > Bacteria > Alphaproteobacteria > Erythrobacter)
Projected from a reference pathway through KEGG orthologs, so not all of it need apply to this organism.
Only part of this genome's gene assignments is listed here.
Class: Organismal Systems > Digestive system

Genes:
  CD351_01575: diacylglycerol kinase [K00287; EC 1.5.1.3]
  metH (CD351_15105): methionine synthase [K00548; EC 2.1.1.13]
  CD351_15110: 5-methyltetrahydrofolate--homocysteine methyltransferase [K00548; EC 2.1.1.13]
  thyA (CD351_09070): thymidylate synthase [K00560; EC 2.1.1.45]
  glyA (CD351_09545): serine hydroxymethyltransferase [K00600; EC 2.1.2.1]
  CD351_09110: 5-formyltetrahydrofolate cyclo-ligase [K01934; EC 6.3.3.2]
